SRR9274835.asm1 (Gibbons-Lab/2021_microbiome_course_data): Nitrogen metabolism
Organism: an organism or community that the file does not name
6 reactions and 4 genes.
The model file names no subsystems; reactions are grouped by the subsystem or pathway that their identifiers have in BiGG, VMH, KEGG or MetaCyc, so a group may be only a fragment of its pathway.

reaction | equation | compartment | EC | gene rule | PMID
ALLTN: Allantoinase | Allantoin + H2O => Allantoate + H+ | cytosol | 3.5.2.5 | k141_186_10 | -
H2CO3D: Carboxylic acid dissociation | CO2 + H2O <=> Carbonic acid | cytosol | - | k141_69_25 | -
NTRIR3pp: Nitrite Reductase (Ubiquinole-8, periplasm) | 2 H+ [periplasm] + Nitrite [periplasm] + 3 Ubiquinol-8 [cytosol] => 2 H2O [periplasm] + Ammonium [periplasm] + 3 Ubiquinone-8 [cytosol] | several | - | - | -
UGLYCH: Ureidoglycolate hydrolase | H2O + 2 H+ + (-)-Ureidoglycolate => CO2 + Glyoxylate + 2 Ammonium | cytosol | 3.5.1.116, 3.5.3.19 | - | -
GDH1: Glutamate dehydrogenase (NAD) | L-Glutamate + H2O + NAD+ <=> 2-Oxoglutarate + 2 H+ + NADH + Ammonia | cytosol | 1.4.1.2, 1.4.1.3, 1.4.1.4 | k141_69_39 | -
GLMS_syn: L-glutamate ferredoxin oxidoreductase | 2-Oxoglutarate + 2 Reduced ferredoxin + L-Glutamine + 2 H+ => 2 Oxidized ferredoxin + 2 L-Glutamate | cytosol | 1.4.7.1 | k141_119_16 | -

Genes: k141_186_10, k141_69_39, k141_119_16, k141_69_25